One subsystem of The Consensus Genome-Scale Metabolic Model of Yeast (SysBioChalmers/overflow), a genome-scale metabolic model of Saccharomyces cerevisiae S288C: 695 reactions and 30 genes (part 1 of 8).

1. glycerol-3-phosphate acyltransferase (16:0), ER membrane, EC 2.3.1.15, 2.3.1.42
   259.302 prot_P32784 [cytoplasm] + 2 H+ [endoplasmic reticulum membrane] + palmitoyl-CoA [endoplasmic reticulum membrane] + glycerol 3-phosphate [endoplasmic reticulum membrane] → CoA [endoplasmic reticulum membrane] + 1-acyl-sn-glycerol 3-phosphate (16:0) [endoplasmic reticulum membrane]
   Genes: SCT1
   Evidence: PMID 22345606
   Note: model.S(1281,1000) curated (PR #222)

2. 1-acyl-sn-glycerol-3-phosphate acyltransferase (1-16:0, 2-16:1), ER membrane, EC 2.3.1.23, 2.3.1.51
   0.594469 prot_Q08548 [cytoplasm] + palmitoleoyl-CoA(4-) [endoplasmic reticulum membrane] + 1-acyl-sn-glycerol 3-phosphate (16:0) [endoplasmic reticulum membrane] → CoA [endoplasmic reticulum membrane] + phosphatidate (1-16:0, 2-16:1) [endoplasmic reticulum membrane]
   Genes: ALE1
   Evidence: PMID 22345606

3. PA phosphatase (1-16:0, 2-16:1), ER membrane, EC 3.1.3.4
   2.28089 prot_P32567 [cytoplasm] + H2O [endoplasmic reticulum membrane] + phosphatidate (1-16:0, 2-16:1) [endoplasmic reticulum membrane] → 2 H+ [endoplasmic reticulum membrane] + phosphate [endoplasmic reticulum membrane] + diglyceride (1-16:0, 2-16:1) [endoplasmic reticulum membrane]
   Genes: PAH1
   Evidence: PMID 22345606
   Note: model.S(1281,1036) curated (PR #222)

4. diacylglycerol acyltransferase (1-16:0, 2-16:1, 3-16:0), ER membrane, EC 2.3.1.20, 2.3.1.22, 2.3.1.26
   0.00192637 prot_P25628 [cytoplasm] + palmitoyl-CoA [endoplasmic reticulum membrane] + diglyceride (1-16:0, 2-16:1) [endoplasmic reticulum membrane] → CoA [endoplasmic reticulum membrane] + triglyceride (1-16:0, 2-16:1, 3-16:0) [endoplasmic reticulum membrane]
   Genes: ARE1
   Evidence: PMID 22345606

5. diacylglycerol acyltransferase (1-16:0, 2-16:1, 3-16:0), ER membrane, EC 2.3.1.20, 2.3.1.22, 2.3.1.26
   0.0019912 prot_P53629 [cytoplasm] + palmitoyl-CoA [endoplasmic reticulum membrane] + diglyceride (1-16:0, 2-16:1) [endoplasmic reticulum membrane] → CoA [endoplasmic reticulum membrane] + triglyceride (1-16:0, 2-16:1, 3-16:0) [endoplasmic reticulum membrane]
   Genes: ARE2
   Evidence: PMID 22345606

6. diacylglycerol acyltransferase (1-16:0, 2-16:1, 3-16:0), ER membrane, EC 2.3.1.20, 2.3.1.22, 2.3.1.26
   14.4055 prot_Q08650 [cytoplasm] + palmitoyl-CoA [endoplasmic reticulum membrane] + diglyceride (1-16:0, 2-16:1) [endoplasmic reticulum membrane] → CoA [endoplasmic reticulum membrane] + triglyceride (1-16:0, 2-16:1, 3-16:0) [endoplasmic reticulum membrane]
   Genes: DGA1
   Evidence: PMID 22345606

7. diacylglycerol acyltransferase (1-16:0, 2-16:1, 3-16:1), ER membrane, EC 2.3.1.20, 2.3.1.22, 2.3.1.26
   0.00192637 prot_P25628 [cytoplasm] + palmitoleoyl-CoA(4-) [endoplasmic reticulum membrane] + diglyceride (1-16:0, 2-16:1) [endoplasmic reticulum membrane] → CoA [endoplasmic reticulum membrane] + triglyceride (1-16:0, 2-16:1, 3-16:1) [endoplasmic reticulum membrane]
   Genes: ARE1
   Evidence: PMID 22345606

8. PE (1-16:0, 2-16:1) diacylglycerol (1-16:0, 2-16:1) acyltransferase, ER membrane (reversible), EC 2.3.1.158
   6048.08 prot_P40345 [cytoplasm] + triglyceride (1-16:0, 2-16:1, 3-16:1) [endoplasmic reticulum membrane] + 1-acylglycerophosphoethanolamine (16:0) [endoplasmic reticulum membrane] → diglyceride (1-16:0, 2-16:1) [endoplasmic reticulum membrane] + phosphatidylethanolamine (1-16:0, 2-16:1) [endoplasmic reticulum membrane]
   Genes: LRO1
   Evidence: PMID 22345606

9. diacylglycerol acyltransferase (1-16:0, 2-16:1, 3-16:1), ER membrane, EC 2.3.1.20, 2.3.1.22, 2.3.1.26
   0.0019912 prot_P53629 [cytoplasm] + palmitoleoyl-CoA(4-) [endoplasmic reticulum membrane] + diglyceride (1-16:0, 2-16:1) [endoplasmic reticulum membrane] → CoA [endoplasmic reticulum membrane] + triglyceride (1-16:0, 2-16:1, 3-16:1) [endoplasmic reticulum membrane]
   Genes: ARE2
   Evidence: PMID 22345606

10. PE (1-16:1, 2-16:1) diacylglycerol (1-16:0, 2-16:1) acyltransferase, ER membrane (reversible), EC 2.3.1.158
   6048.08 prot_P40345 [cytoplasm] + triglyceride (1-16:0, 2-16:1, 3-16:1) [endoplasmic reticulum membrane] + 1-acylglycerophosphoethanolamine (16:1) [endoplasmic reticulum membrane] → diglyceride (1-16:0, 2-16:1) [endoplasmic reticulum membrane] + phosphatidylethanolamine (1-16:1, 2-16:1) [endoplasmic reticulum membrane]
   Genes: LRO1
   Evidence: PMID 22345606

11. diacylglycerol acyltransferase (1-16:0, 2-16:1, 3-16:1), ER membrane, EC 2.3.1.20, 2.3.1.22, 2.3.1.26
   14.4055 prot_Q08650 [cytoplasm] + palmitoleoyl-CoA(4-) [endoplasmic reticulum membrane] + diglyceride (1-16:0, 2-16:1) [endoplasmic reticulum membrane] → CoA [endoplasmic reticulum membrane] + triglyceride (1-16:0, 2-16:1, 3-16:1) [endoplasmic reticulum membrane]
   Genes: DGA1
   Evidence: PMID 22345606

12. PE (1-18:0, 2-16:1) diacylglycerol (1-16:0, 2-16:1) acyltransferase, ER membrane (reversible), EC 2.3.1.158
   6048.08 prot_P40345 [cytoplasm] + triglyceride (1-16:0, 2-16:1, 3-16:1) [endoplasmic reticulum membrane] + 1-acylglycerophosphoethanolamine (18:0) [endoplasmic reticulum membrane] → diglyceride (1-16:0, 2-16:1) [endoplasmic reticulum membrane] + phosphatidylethanolamine (1-18:0, 2-16:1) [endoplasmic reticulum membrane]
   Genes: LRO1
   Evidence: PMID 22345606

13. diacylglycerol acyltransferase (1-16:0, 2-16:1, 3-18:0), ER membrane, EC 2.3.1.20, 2.3.1.22, 2.3.1.26
   0.00192637 prot_P25628 [cytoplasm] + stearoyl-CoA [endoplasmic reticulum membrane] + diglyceride (1-16:0, 2-16:1) [endoplasmic reticulum membrane] → CoA [endoplasmic reticulum membrane] + triglyceride (1-16:0, 2-16:1, 3-18:0) [endoplasmic reticulum membrane]
   Genes: ARE1
   Evidence: PMID 22345606

14. diacylglycerol acyltransferase (1-16:0, 2-16:1, 3-18:0), ER membrane, EC 2.3.1.20, 2.3.1.22, 2.3.1.26
   0.0019912 prot_P53629 [cytoplasm] + stearoyl-CoA [endoplasmic reticulum membrane] + diglyceride (1-16:0, 2-16:1) [endoplasmic reticulum membrane] → CoA [endoplasmic reticulum membrane] + triglyceride (1-16:0, 2-16:1, 3-18:0) [endoplasmic reticulum membrane]
   Genes: ARE2
   Evidence: PMID 22345606

15. diacylglycerol acyltransferase (1-16:0, 2-16:1, 3-18:0), ER membrane, EC 2.3.1.20, 2.3.1.22, 2.3.1.26
   14.4055 prot_Q08650 [cytoplasm] + stearoyl-CoA [endoplasmic reticulum membrane] + diglyceride (1-16:0, 2-16:1) [endoplasmic reticulum membrane] → CoA [endoplasmic reticulum membrane] + triglyceride (1-16:0, 2-16:1, 3-18:0) [endoplasmic reticulum membrane]
   Genes: DGA1
   Evidence: PMID 22345606

16. diacylglycerol acyltransferase (1-16:0, 2-16:1, 3-18:1), ER membrane, EC 2.3.1.20, 2.3.1.22, 2.3.1.26
   0.00192637 prot_P25628 [cytoplasm] + oleoyl-CoA [endoplasmic reticulum membrane] + diglyceride (1-16:0, 2-16:1) [endoplasmic reticulum membrane] → CoA [endoplasmic reticulum membrane] + triglyceride (1-16:0, 2-16:1, 3-18:1) [endoplasmic reticulum membrane]
   Genes: ARE1
   Evidence: PMID 22345606

17. PE (1-16:0, 2-18:1) diacylglycerol (1-16:0, 2-16:1) acyltransferase, ER membrane (reversible), EC 2.3.1.158
   6048.08 prot_P40345 [cytoplasm] + triglyceride (1-16:0, 2-16:1, 3-18:1) [endoplasmic reticulum membrane] + 1-acylglycerophosphoethanolamine (16:0) [endoplasmic reticulum membrane] → diglyceride (1-16:0, 2-16:1) [endoplasmic reticulum membrane] + phosphatidylethanolamine (1-16:0, 2-18:1) [endoplasmic reticulum membrane]
   Genes: LRO1
   Evidence: PMID 22345606

18. diacylglycerol acyltransferase (1-16:0, 2-16:1, 3-18:1), ER membrane, EC 2.3.1.20, 2.3.1.22, 2.3.1.26
   0.0019912 prot_P53629 [cytoplasm] + oleoyl-CoA [endoplasmic reticulum membrane] + diglyceride (1-16:0, 2-16:1) [endoplasmic reticulum membrane] → CoA [endoplasmic reticulum membrane] + triglyceride (1-16:0, 2-16:1, 3-18:1) [endoplasmic reticulum membrane]
   Genes: ARE2
   Evidence: PMID 22345606

19. PE (1-16:1, 2-18:1) diacylglycerol (1-16:0, 2-16:1) acyltransferase, ER membrane (reversible), EC 2.3.1.158
   6048.08 prot_P40345 [cytoplasm] + triglyceride (1-16:0, 2-16:1, 3-18:1) [endoplasmic reticulum membrane] + 1-acylglycerophosphoethanolamine (16:1) [endoplasmic reticulum membrane] → diglyceride (1-16:0, 2-16:1) [endoplasmic reticulum membrane] + phosphatidylethanolamine (1-16:1, 2-18:1) [endoplasmic reticulum membrane]
   Genes: LRO1
   Evidence: PMID 22345606

20. diacylglycerol acyltransferase (1-16:0, 2-16:1, 3-18:1), ER membrane, EC 2.3.1.20, 2.3.1.22, 2.3.1.26
   14.4055 prot_Q08650 [cytoplasm] + oleoyl-CoA [endoplasmic reticulum membrane] + diglyceride (1-16:0, 2-16:1) [endoplasmic reticulum membrane] → CoA [endoplasmic reticulum membrane] + triglyceride (1-16:0, 2-16:1, 3-18:1) [endoplasmic reticulum membrane]
   Genes: DGA1
   Evidence: PMID 22345606

21. PE (1-18:0, 2-18:1) diacylglycerol (1-16:0, 2-16:1) acyltransferase, ER membrane (reversible), EC 2.3.1.158
   6048.08 prot_P40345 [cytoplasm] + triglyceride (1-16:0, 2-16:1, 3-18:1) [endoplasmic reticulum membrane] + 1-acylglycerophosphoethanolamine (18:0) [endoplasmic reticulum membrane] → diglyceride (1-16:0, 2-16:1) [endoplasmic reticulum membrane] + phosphatidylethanolamine (1-18:0, 2-18:1) [endoplasmic reticulum membrane]
   Genes: LRO1
   Evidence: PMID 22345606

22. PE (1-16:0, 2-16:1) diacylglycerol (1-16:0, 2-16:1) acyltransferase, ER membrane, EC 2.3.1.158
   6048.08 prot_P40345 [cytoplasm] + diglyceride (1-16:0, 2-16:1) [endoplasmic reticulum membrane] + phosphatidylethanolamine (1-16:0, 2-16:1) [endoplasmic reticulum membrane] → triglyceride (1-16:0, 2-16:1, 3-16:1) [endoplasmic reticulum membrane] + 1-acylglycerophosphoethanolamine (16:0) [endoplasmic reticulum membrane]
   Genes: LRO1
   Evidence: PMID 22345606

23. PE (1-18:1, 2-16:1) diacylglycerol (1-16:0, 2-16:1) acyltransferase, ER membrane (reversible), EC 2.3.1.158
   6048.08 prot_P40345 [cytoplasm] + triglyceride (1-16:0, 2-16:1, 3-16:1) [endoplasmic reticulum membrane] + 1-acylglycerophosphoethanolamine (18:1) [endoplasmic reticulum membrane] → diglyceride (1-16:0, 2-16:1) [endoplasmic reticulum membrane] + phosphatidylethanolamine (1-18:1, 2-16:1) [endoplasmic reticulum membrane]
   Genes: LRO1
   Evidence: PMID 22345606

24. PE (1-16:1, 2-16:1) diacylglycerol (1-16:0, 2-16:1) acyltransferase, ER membrane, EC 2.3.1.158
   6048.08 prot_P40345 [cytoplasm] + diglyceride (1-16:0, 2-16:1) [endoplasmic reticulum membrane] + phosphatidylethanolamine (1-16:1, 2-16:1) [endoplasmic reticulum membrane] → triglyceride (1-16:0, 2-16:1, 3-16:1) [endoplasmic reticulum membrane] + 1-acylglycerophosphoethanolamine (16:1) [endoplasmic reticulum membrane]
   Genes: LRO1
   Evidence: PMID 22345606

25. PC (1-16:0, 2-16:1) diacylglycerol (1-16:0, 2-16:1) acyltransferase, ER membrane (reversible), EC 2.3.1.158
   6048.08 prot_P40345 [cytoplasm] + triglyceride (1-16:0, 2-16:1, 3-16:1) [endoplasmic reticulum membrane] + 1-acylglycerophosphocholine (16:0) [endoplasmic reticulum membrane] → diglyceride (1-16:0, 2-16:1) [endoplasmic reticulum membrane] + phosphatidylcholine (1-16:0, 2-16:1) [endoplasmic reticulum membrane]
   Genes: LRO1
   Evidence: PMID 22345606

26. PE (1-18:0, 2-16:1) diacylglycerol (1-16:0, 2-16:1) acyltransferase, ER membrane, EC 2.3.1.158
   6048.08 prot_P40345 [cytoplasm] + diglyceride (1-16:0, 2-16:1) [endoplasmic reticulum membrane] + phosphatidylethanolamine (1-18:0, 2-16:1) [endoplasmic reticulum membrane] → triglyceride (1-16:0, 2-16:1, 3-16:1) [endoplasmic reticulum membrane] + 1-acylglycerophosphoethanolamine (18:0) [endoplasmic reticulum membrane]
   Genes: LRO1
   Evidence: PMID 22345606

27. PC (1-16:1, 2-16:1) diacylglycerol (1-16:0, 2-16:1) acyltransferase, ER membrane (reversible), EC 2.3.1.158
   6048.08 prot_P40345 [cytoplasm] + triglyceride (1-16:0, 2-16:1, 3-16:1) [endoplasmic reticulum membrane] + 1-acylglycerophosphocholine (16:1) [endoplasmic reticulum membrane] → diglyceride (1-16:0, 2-16:1) [endoplasmic reticulum membrane] + phosphatidylcholine (1-16:1, 2-16:1) [endoplasmic reticulum membrane]
   Genes: LRO1
   Evidence: PMID 22345606

28. PE (1-18:1, 2-16:1) diacylglycerol (1-16:0, 2-16:1) acyltransferase, ER membrane, EC 2.3.1.158
   6048.08 prot_P40345 [cytoplasm] + diglyceride (1-16:0, 2-16:1) [endoplasmic reticulum membrane] + phosphatidylethanolamine (1-18:1, 2-16:1) [endoplasmic reticulum membrane] → triglyceride (1-16:0, 2-16:1, 3-16:1) [endoplasmic reticulum membrane] + 1-acylglycerophosphoethanolamine (18:1) [endoplasmic reticulum membrane]
   Genes: LRO1
   Evidence: PMID 22345606

29. PC (1-18:0, 2-16:1) diacylglycerol (1-16:0, 2-16:1) acyltransferase, ER membrane (reversible), EC 2.3.1.158
   6048.08 prot_P40345 [cytoplasm] + triglyceride (1-16:0, 2-16:1, 3-16:1) [endoplasmic reticulum membrane] + 1-acylglycerophosphocholine (18:0) [endoplasmic reticulum membrane] → diglyceride (1-16:0, 2-16:1) [endoplasmic reticulum membrane] + phosphatidylcholine (1-18:0, 2-16:1) [endoplasmic reticulum membrane]
   Genes: LRO1
   Evidence: PMID 22345606

30. PE (1-16:0, 2-18:1) diacylglycerol (1-16:0, 2-16:1) acyltransferase, ER membrane, EC 2.3.1.158
   6048.08 prot_P40345 [cytoplasm] + diglyceride (1-16:0, 2-16:1) [endoplasmic reticulum membrane] + phosphatidylethanolamine (1-16:0, 2-18:1) [endoplasmic reticulum membrane] → triglyceride (1-16:0, 2-16:1, 3-18:1) [endoplasmic reticulum membrane] + 1-acylglycerophosphoethanolamine (16:0) [endoplasmic reticulum membrane]
   Genes: LRO1
   Evidence: PMID 22345606

31. PE (1-18:1, 2-18:1) diacylglycerol (1-16:0, 2-16:1) acyltransferase, ER membrane (reversible), EC 2.3.1.158
   6048.08 prot_P40345 [cytoplasm] + triglyceride (1-16:0, 2-16:1, 3-18:1) [endoplasmic reticulum membrane] + 1-acylglycerophosphoethanolamine (18:1) [endoplasmic reticulum membrane] → diglyceride (1-16:0, 2-16:1) [endoplasmic reticulum membrane] + phosphatidylethanolamine (1-18:1, 2-18:1) [endoplasmic reticulum membrane]
   Genes: LRO1
   Evidence: PMID 22345606

32. PE (1-16:1, 2-18:1) diacylglycerol (1-16:0, 2-16:1) acyltransferase, ER membrane, EC 2.3.1.158
   6048.08 prot_P40345 [cytoplasm] + diglyceride (1-16:0, 2-16:1) [endoplasmic reticulum membrane] + phosphatidylethanolamine (1-16:1, 2-18:1) [endoplasmic reticulum membrane] → triglyceride (1-16:0, 2-16:1, 3-18:1) [endoplasmic reticulum membrane] + 1-acylglycerophosphoethanolamine (16:1) [endoplasmic reticulum membrane]
   Genes: LRO1
   Evidence: PMID 22345606

33. PC (1-16:0, 2-18:1) diacylglycerol (1-16:0, 2-16:1) acyltransferase, ER membrane (reversible), EC 2.3.1.158
   6048.08 prot_P40345 [cytoplasm] + triglyceride (1-16:0, 2-16:1, 3-18:1) [endoplasmic reticulum membrane] + 1-acylglycerophosphocholine (16:0) [endoplasmic reticulum membrane] → diglyceride (1-16:0, 2-16:1) [endoplasmic reticulum membrane] + phosphatidylcholine (1-16:0, 2-18:1) [endoplasmic reticulum membrane]
   Genes: LRO1
   Evidence: PMID 22345606

34. PE (1-18:0, 2-18:1) diacylglycerol (1-16:0, 2-16:1) acyltransferase, ER membrane, EC 2.3.1.158
   6048.08 prot_P40345 [cytoplasm] + diglyceride (1-16:0, 2-16:1) [endoplasmic reticulum membrane] + phosphatidylethanolamine (1-18:0, 2-18:1) [endoplasmic reticulum membrane] → triglyceride (1-16:0, 2-16:1, 3-18:1) [endoplasmic reticulum membrane] + 1-acylglycerophosphoethanolamine (18:0) [endoplasmic reticulum membrane]
   Genes: LRO1
   Evidence: PMID 22345606

35. PC (1-16:1, 2-18:1) diacylglycerol (1-16:0, 2-16:1) acyltransferase, ER membrane (reversible), EC 2.3.1.158
   6048.08 prot_P40345 [cytoplasm] + triglyceride (1-16:0, 2-16:1, 3-18:1) [endoplasmic reticulum membrane] + 1-acylglycerophosphocholine (16:1) [endoplasmic reticulum membrane] → diglyceride (1-16:0, 2-16:1) [endoplasmic reticulum membrane] + phosphatidylcholine (1-16:1, 2-18:1) [endoplasmic reticulum membrane]
   Genes: LRO1
   Evidence: PMID 22345606

36. PE (1-18:1, 2-18:1) diacylglycerol (1-16:0, 2-16:1) acyltransferase, ER membrane, EC 2.3.1.158
   6048.08 prot_P40345 [cytoplasm] + diglyceride (1-16:0, 2-16:1) [endoplasmic reticulum membrane] + phosphatidylethanolamine (1-18:1, 2-18:1) [endoplasmic reticulum membrane] → triglyceride (1-16:0, 2-16:1, 3-18:1) [endoplasmic reticulum membrane] + 1-acylglycerophosphoethanolamine (18:1) [endoplasmic reticulum membrane]
   Genes: LRO1
   Evidence: PMID 22345606

37. PC (1-18:0, 2-18:1) diacylglycerol (1-16:0, 2-16:1) acyltransferase, ER membrane (reversible), EC 2.3.1.158
   6048.08 prot_P40345 [cytoplasm] + triglyceride (1-16:0, 2-16:1, 3-18:1) [endoplasmic reticulum membrane] + 1-acylglycerophosphocholine (18:0) [endoplasmic reticulum membrane] → diglyceride (1-16:0, 2-16:1) [endoplasmic reticulum membrane] + phosphatidylcholine (1-18:0, 2-18:1) [endoplasmic reticulum membrane]
   Genes: LRO1
   Evidence: PMID 22345606

38. PC (1-16:0, 2-16:1) diacylglycerol (1-16:0, 2-16:1) acyltransferase, ER membrane, EC 2.3.1.158
   6048.08 prot_P40345 [cytoplasm] + diglyceride (1-16:0, 2-16:1) [endoplasmic reticulum membrane] + phosphatidylcholine (1-16:0, 2-16:1) [endoplasmic reticulum membrane] → triglyceride (1-16:0, 2-16:1, 3-16:1) [endoplasmic reticulum membrane] + 1-acylglycerophosphocholine (16:0) [endoplasmic reticulum membrane]
   Genes: LRO1
   Evidence: PMID 22345606

39. PC (1-18:1, 2-16:1) diacylglycerol (1-16:0, 2-16:1) acyltransferase, ER membrane (reversible), EC 2.3.1.158
   6048.08 prot_P40345 [cytoplasm] + triglyceride (1-16:0, 2-16:1, 3-16:1) [endoplasmic reticulum membrane] + 1-acylglycerophosphocholine (18:1) [endoplasmic reticulum membrane] → diglyceride (1-16:0, 2-16:1) [endoplasmic reticulum membrane] + phosphatidylcholine (1-18:1, 2-16:1) [endoplasmic reticulum membrane]
   Genes: LRO1
   Evidence: PMID 22345606

40. PC (1-16:1, 2-16:1) diacylglycerol (1-16:0, 2-16:1) acyltransferase, ER membrane, EC 2.3.1.158
   6048.08 prot_P40345 [cytoplasm] + diglyceride (1-16:0, 2-16:1) [endoplasmic reticulum membrane] + phosphatidylcholine (1-16:1, 2-16:1) [endoplasmic reticulum membrane] → triglyceride (1-16:0, 2-16:1, 3-16:1) [endoplasmic reticulum membrane] + 1-acylglycerophosphocholine (16:1) [endoplasmic reticulum membrane]
   Genes: LRO1
   Evidence: PMID 22345606

41. PC (1-16:1, 2-16:1) diacylglycerol (1-16:1, 2-16:1) acyltransferase, ER membrane (reversible), EC 2.3.1.158
   6048.08 prot_P40345 [cytoplasm] + triglyceride (1-16:1, 2-16:1, 3-16:1) [endoplasmic reticulum membrane] + 1-acylglycerophosphocholine (16:1) [endoplasmic reticulum membrane] → diglyceride (1-16:1, 2-16:1) [endoplasmic reticulum membrane] + phosphatidylcholine (1-16:1, 2-16:1) [endoplasmic reticulum membrane]
   Genes: LRO1
   Evidence: PMID 22345606

42. diacylglycerol acyltransferase (1-16:1, 2-16:1, 3-16:0), ER membrane, EC 2.3.1.20, 2.3.1.22, 2.3.1.26
   0.00192637 prot_P25628 [cytoplasm] + palmitoyl-CoA [endoplasmic reticulum membrane] + diglyceride (1-16:1, 2-16:1) [endoplasmic reticulum membrane] → CoA [endoplasmic reticulum membrane] + triglyceride (1-16:1, 2-16:1, 3-16:0) [endoplasmic reticulum membrane]
   Genes: ARE1
   Evidence: PMID 22345606

43. diacylglycerol acyltransferase (1-16:1, 2-16:1, 3-16:0), ER membrane, EC 2.3.1.20, 2.3.1.22, 2.3.1.26
   0.0019912 prot_P53629 [cytoplasm] + palmitoyl-CoA [endoplasmic reticulum membrane] + diglyceride (1-16:1, 2-16:1) [endoplasmic reticulum membrane] → CoA [endoplasmic reticulum membrane] + triglyceride (1-16:1, 2-16:1, 3-16:0) [endoplasmic reticulum membrane]
   Genes: ARE2
   Evidence: PMID 22345606

44. diacylglycerol acyltransferase (1-16:1, 2-16:1, 3-16:0), ER membrane, EC 2.3.1.20, 2.3.1.22, 2.3.1.26
   14.4055 prot_Q08650 [cytoplasm] + palmitoyl-CoA [endoplasmic reticulum membrane] + diglyceride (1-16:1, 2-16:1) [endoplasmic reticulum membrane] → CoA [endoplasmic reticulum membrane] + triglyceride (1-16:1, 2-16:1, 3-16:0) [endoplasmic reticulum membrane]
   Genes: DGA1
   Evidence: PMID 22345606

45. diacylglycerol acyltransferase (1-16:1, 2-16:1, 3-16:1), ER membrane, EC 2.3.1.20, 2.3.1.22, 2.3.1.26
   0.00192637 prot_P25628 [cytoplasm] + palmitoleoyl-CoA(4-) [endoplasmic reticulum membrane] + diglyceride (1-16:1, 2-16:1) [endoplasmic reticulum membrane] → CoA [endoplasmic reticulum membrane] + triglyceride (1-16:1, 2-16:1, 3-16:1) [endoplasmic reticulum membrane]
   Genes: ARE1
   Evidence: PMID 22345606

46. PE (1-16:0, 2-16:1) diacylglycerol (1-16:1, 2-16:1) acyltransferase, ER membrane (reversible), EC 2.3.1.158
   6048.08 prot_P40345 [cytoplasm] + triglyceride (1-16:1, 2-16:1, 3-16:1) [endoplasmic reticulum membrane] + 1-acylglycerophosphoethanolamine (16:0) [endoplasmic reticulum membrane] → diglyceride (1-16:1, 2-16:1) [endoplasmic reticulum membrane] + phosphatidylethanolamine (1-16:0, 2-16:1) [endoplasmic reticulum membrane]
   Genes: LRO1
   Evidence: PMID 22345606

47. diacylglycerol acyltransferase (1-16:1, 2-16:1, 3-16:1), ER membrane, EC 2.3.1.20, 2.3.1.22, 2.3.1.26
   0.0019912 prot_P53629 [cytoplasm] + palmitoleoyl-CoA(4-) [endoplasmic reticulum membrane] + diglyceride (1-16:1, 2-16:1) [endoplasmic reticulum membrane] → CoA [endoplasmic reticulum membrane] + triglyceride (1-16:1, 2-16:1, 3-16:1) [endoplasmic reticulum membrane]
   Genes: ARE2
   Evidence: PMID 22345606

48. PE (1-16:1, 2-16:1) diacylglycerol (1-16:1, 2-16:1) acyltransferase, ER membrane (reversible), EC 2.3.1.158
   6048.08 prot_P40345 [cytoplasm] + triglyceride (1-16:1, 2-16:1, 3-16:1) [endoplasmic reticulum membrane] + 1-acylglycerophosphoethanolamine (16:1) [endoplasmic reticulum membrane] → diglyceride (1-16:1, 2-16:1) [endoplasmic reticulum membrane] + phosphatidylethanolamine (1-16:1, 2-16:1) [endoplasmic reticulum membrane]
   Genes: LRO1
   Evidence: PMID 22345606

49. diacylglycerol acyltransferase (1-16:1, 2-16:1, 3-16:1), ER membrane, EC 2.3.1.20, 2.3.1.22, 2.3.1.26
   14.4055 prot_Q08650 [cytoplasm] + palmitoleoyl-CoA(4-) [endoplasmic reticulum membrane] + diglyceride (1-16:1, 2-16:1) [endoplasmic reticulum membrane] → CoA [endoplasmic reticulum membrane] + triglyceride (1-16:1, 2-16:1, 3-16:1) [endoplasmic reticulum membrane]
   Genes: DGA1
   Evidence: PMID 22345606

50. PE (1-18:0, 2-16:1) diacylglycerol (1-16:1, 2-16:1) acyltransferase, ER membrane (reversible), EC 2.3.1.158
   6048.08 prot_P40345 [cytoplasm] + triglyceride (1-16:1, 2-16:1, 3-16:1) [endoplasmic reticulum membrane] + 1-acylglycerophosphoethanolamine (18:0) [endoplasmic reticulum membrane] → diglyceride (1-16:1, 2-16:1) [endoplasmic reticulum membrane] + phosphatidylethanolamine (1-18:0, 2-16:1) [endoplasmic reticulum membrane]
   Genes: LRO1
   Evidence: PMID 22345606

51. diacylglycerol acyltransferase (1-16:1, 2-16:1, 3-18:0), ER membrane, EC 2.3.1.20, 2.3.1.22, 2.3.1.26
   0.00192637 prot_P25628 [cytoplasm] + stearoyl-CoA [endoplasmic reticulum membrane] + diglyceride (1-16:1, 2-16:1) [endoplasmic reticulum membrane] → CoA [endoplasmic reticulum membrane] + triglyceride (1-16:1, 2-16:1, 3-18:0) [endoplasmic reticulum membrane]
   Genes: ARE1
   Evidence: PMID 22345606

52. diacylglycerol acyltransferase (1-16:1, 2-16:1, 3-18:0), ER membrane, EC 2.3.1.20, 2.3.1.22, 2.3.1.26
   0.0019912 prot_P53629 [cytoplasm] + stearoyl-CoA [endoplasmic reticulum membrane] + diglyceride (1-16:1, 2-16:1) [endoplasmic reticulum membrane] → CoA [endoplasmic reticulum membrane] + triglyceride (1-16:1, 2-16:1, 3-18:0) [endoplasmic reticulum membrane]
   Genes: ARE2
   Evidence: PMID 22345606

53. diacylglycerol acyltransferase (1-16:1, 2-16:1, 3-18:0), ER membrane, EC 2.3.1.20, 2.3.1.22, 2.3.1.26
   14.4055 prot_Q08650 [cytoplasm] + stearoyl-CoA [endoplasmic reticulum membrane] + diglyceride (1-16:1, 2-16:1) [endoplasmic reticulum membrane] → CoA [endoplasmic reticulum membrane] + triglyceride (1-16:1, 2-16:1, 3-18:0) [endoplasmic reticulum membrane]
   Genes: DGA1
   Evidence: PMID 22345606

54. diacylglycerol acyltransferase (1-16:1, 2-16:1, 3-18:1), ER membrane, EC 2.3.1.20, 2.3.1.22, 2.3.1.26
   0.00192637 prot_P25628 [cytoplasm] + oleoyl-CoA [endoplasmic reticulum membrane] + diglyceride (1-16:1, 2-16:1) [endoplasmic reticulum membrane] → CoA [endoplasmic reticulum membrane] + triglyceride (1-16:1, 2-16:1, 3-18:1) [endoplasmic reticulum membrane]
   Genes: ARE1
   Evidence: PMID 22345606

55. PE (1-16:0, 2-18:1) diacylglycerol (1-16:1, 2-16:1) acyltransferase, ER membrane (reversible), EC 2.3.1.158
   6048.08 prot_P40345 [cytoplasm] + triglyceride (1-16:1, 2-16:1, 3-18:1) [endoplasmic reticulum membrane] + 1-acylglycerophosphoethanolamine (16:0) [endoplasmic reticulum membrane] → diglyceride (1-16:1, 2-16:1) [endoplasmic reticulum membrane] + phosphatidylethanolamine (1-16:0, 2-18:1) [endoplasmic reticulum membrane]
   Genes: LRO1
   Evidence: PMID 22345606

56. diacylglycerol acyltransferase (1-16:1, 2-16:1, 3-18:1), ER membrane, EC 2.3.1.20, 2.3.1.22, 2.3.1.26
   0.0019912 prot_P53629 [cytoplasm] + oleoyl-CoA [endoplasmic reticulum membrane] + diglyceride (1-16:1, 2-16:1) [endoplasmic reticulum membrane] → CoA [endoplasmic reticulum membrane] + triglyceride (1-16:1, 2-16:1, 3-18:1) [endoplasmic reticulum membrane]
   Genes: ARE2
   Evidence: PMID 22345606

57. PE (1-16:1, 2-18:1) diacylglycerol (1-16:1, 2-16:1) acyltransferase, ER membrane (reversible), EC 2.3.1.158
   6048.08 prot_P40345 [cytoplasm] + triglyceride (1-16:1, 2-16:1, 3-18:1) [endoplasmic reticulum membrane] + 1-acylglycerophosphoethanolamine (16:1) [endoplasmic reticulum membrane] → diglyceride (1-16:1, 2-16:1) [endoplasmic reticulum membrane] + phosphatidylethanolamine (1-16:1, 2-18:1) [endoplasmic reticulum membrane]
   Genes: LRO1
   Evidence: PMID 22345606

58. diacylglycerol acyltransferase (1-16:1, 2-16:1, 3-18:1), ER membrane, EC 2.3.1.20, 2.3.1.22, 2.3.1.26
   14.4055 prot_Q08650 [cytoplasm] + oleoyl-CoA [endoplasmic reticulum membrane] + diglyceride (1-16:1, 2-16:1) [endoplasmic reticulum membrane] → CoA [endoplasmic reticulum membrane] + triglyceride (1-16:1, 2-16:1, 3-18:1) [endoplasmic reticulum membrane]
   Genes: DGA1
   Evidence: PMID 22345606

59. PE (1-18:0, 2-18:1) diacylglycerol (1-16:1, 2-16:1) acyltransferase, ER membrane (reversible), EC 2.3.1.158
   6048.08 prot_P40345 [cytoplasm] + triglyceride (1-16:1, 2-16:1, 3-18:1) [endoplasmic reticulum membrane] + 1-acylglycerophosphoethanolamine (18:0) [endoplasmic reticulum membrane] → diglyceride (1-16:1, 2-16:1) [endoplasmic reticulum membrane] + phosphatidylethanolamine (1-18:0, 2-18:1) [endoplasmic reticulum membrane]
   Genes: LRO1
   Evidence: PMID 22345606

60. PE (1-16:0, 2-16:1) diacylglycerol (1-16:1, 2-16:1) acyltransferase, ER membrane, EC 2.3.1.158
   6048.08 prot_P40345 [cytoplasm] + diglyceride (1-16:1, 2-16:1) [endoplasmic reticulum membrane] + phosphatidylethanolamine (1-16:0, 2-16:1) [endoplasmic reticulum membrane] → triglyceride (1-16:1, 2-16:1, 3-16:1) [endoplasmic reticulum membrane] + 1-acylglycerophosphoethanolamine (16:0) [endoplasmic reticulum membrane]
   Genes: LRO1
   Evidence: PMID 22345606

61. PE (1-18:1, 2-16:1) diacylglycerol (1-16:1, 2-16:1) acyltransferase, ER membrane (reversible), EC 2.3.1.158
   6048.08 prot_P40345 [cytoplasm] + triglyceride (1-16:1, 2-16:1, 3-16:1) [endoplasmic reticulum membrane] + 1-acylglycerophosphoethanolamine (18:1) [endoplasmic reticulum membrane] → diglyceride (1-16:1, 2-16:1) [endoplasmic reticulum membrane] + phosphatidylethanolamine (1-18:1, 2-16:1) [endoplasmic reticulum membrane]
   Genes: LRO1
   Evidence: PMID 22345606

62. PE (1-16:1, 2-16:1) diacylglycerol (1-16:1, 2-16:1) acyltransferase, ER membrane, EC 2.3.1.158
   6048.08 prot_P40345 [cytoplasm] + diglyceride (1-16:1, 2-16:1) [endoplasmic reticulum membrane] + phosphatidylethanolamine (1-16:1, 2-16:1) [endoplasmic reticulum membrane] → triglyceride (1-16:1, 2-16:1, 3-16:1) [endoplasmic reticulum membrane] + 1-acylglycerophosphoethanolamine (16:1) [endoplasmic reticulum membrane]
   Genes: LRO1
   Evidence: PMID 22345606

63. PC (1-16:0, 2-16:1) diacylglycerol (1-16:1, 2-16:1) acyltransferase, ER membrane (reversible), EC 2.3.1.158
   6048.08 prot_P40345 [cytoplasm] + triglyceride (1-16:1, 2-16:1, 3-16:1) [endoplasmic reticulum membrane] + 1-acylglycerophosphocholine (16:0) [endoplasmic reticulum membrane] → diglyceride (1-16:1, 2-16:1) [endoplasmic reticulum membrane] + phosphatidylcholine (1-16:0, 2-16:1) [endoplasmic reticulum membrane]
   Genes: LRO1
   Evidence: PMID 22345606

64. PE (1-18:0, 2-16:1) diacylglycerol (1-16:1, 2-16:1) acyltransferase, ER membrane, EC 2.3.1.158
   6048.08 prot_P40345 [cytoplasm] + diglyceride (1-16:1, 2-16:1) [endoplasmic reticulum membrane] + phosphatidylethanolamine (1-18:0, 2-16:1) [endoplasmic reticulum membrane] → triglyceride (1-16:1, 2-16:1, 3-16:1) [endoplasmic reticulum membrane] + 1-acylglycerophosphoethanolamine (18:0) [endoplasmic reticulum membrane]
   Genes: LRO1
   Evidence: PMID 22345606

65. PC (1-18:0, 2-16:1) diacylglycerol (1-16:1, 2-16:1) acyltransferase, ER membrane (reversible), EC 2.3.1.158
   6048.08 prot_P40345 [cytoplasm] + triglyceride (1-16:1, 2-16:1, 3-16:1) [endoplasmic reticulum membrane] + 1-acylglycerophosphocholine (18:0) [endoplasmic reticulum membrane] → diglyceride (1-16:1, 2-16:1) [endoplasmic reticulum membrane] + phosphatidylcholine (1-18:0, 2-16:1) [endoplasmic reticulum membrane]
   Genes: LRO1
   Evidence: PMID 22345606

66. PE (1-18:1, 2-16:1) diacylglycerol (1-16:1, 2-16:1) acyltransferase, ER membrane, EC 2.3.1.158
   6048.08 prot_P40345 [cytoplasm] + diglyceride (1-16:1, 2-16:1) [endoplasmic reticulum membrane] + phosphatidylethanolamine (1-18:1, 2-16:1) [endoplasmic reticulum membrane] → triglyceride (1-16:1, 2-16:1, 3-16:1) [endoplasmic reticulum membrane] + 1-acylglycerophosphoethanolamine (18:1) [endoplasmic reticulum membrane]
   Genes: LRO1
   Evidence: PMID 22345606

67. PC (1-18:1, 2-16:1) diacylglycerol (1-16:1, 2-16:1) acyltransferase, ER membrane (reversible), EC 2.3.1.158
   6048.08 prot_P40345 [cytoplasm] + triglyceride (1-16:1, 2-16:1, 3-16:1) [endoplasmic reticulum membrane] + 1-acylglycerophosphocholine (18:1) [endoplasmic reticulum membrane] → diglyceride (1-16:1, 2-16:1) [endoplasmic reticulum membrane] + phosphatidylcholine (1-18:1, 2-16:1) [endoplasmic reticulum membrane]
   Genes: LRO1
   Evidence: PMID 22345606

68. PE (1-16:0, 2-18:1) diacylglycerol (1-16:1, 2-16:1) acyltransferase, ER membrane, EC 2.3.1.158
   6048.08 prot_P40345 [cytoplasm] + diglyceride (1-16:1, 2-16:1) [endoplasmic reticulum membrane] + phosphatidylethanolamine (1-16:0, 2-18:1) [endoplasmic reticulum membrane] → triglyceride (1-16:1, 2-16:1, 3-18:1) [endoplasmic reticulum membrane] + 1-acylglycerophosphoethanolamine (16:0) [endoplasmic reticulum membrane]
   Genes: LRO1
   Evidence: PMID 22345606

69. PE (1-18:1, 2-18:1) diacylglycerol (1-16:1, 2-16:1) acyltransferase, ER membrane (reversible), EC 2.3.1.158
   6048.08 prot_P40345 [cytoplasm] + triglyceride (1-16:1, 2-16:1, 3-18:1) [endoplasmic reticulum membrane] + 1-acylglycerophosphoethanolamine (18:1) [endoplasmic reticulum membrane] → diglyceride (1-16:1, 2-16:1) [endoplasmic reticulum membrane] + phosphatidylethanolamine (1-18:1, 2-18:1) [endoplasmic reticulum membrane]
   Genes: LRO1
   Evidence: PMID 22345606

70. PE (1-16:1, 2-18:1) diacylglycerol (1-16:1, 2-16:1) acyltransferase, ER membrane, EC 2.3.1.158
   6048.08 prot_P40345 [cytoplasm] + diglyceride (1-16:1, 2-16:1) [endoplasmic reticulum membrane] + phosphatidylethanolamine (1-16:1, 2-18:1) [endoplasmic reticulum membrane] → triglyceride (1-16:1, 2-16:1, 3-18:1) [endoplasmic reticulum membrane] + 1-acylglycerophosphoethanolamine (16:1) [endoplasmic reticulum membrane]
   Genes: LRO1
   Evidence: PMID 22345606

71. PC (1-16:0, 2-18:1) diacylglycerol (1-16:1, 2-16:1) acyltransferase, ER membrane (reversible), EC 2.3.1.158
   6048.08 prot_P40345 [cytoplasm] + triglyceride (1-16:1, 2-16:1, 3-18:1) [endoplasmic reticulum membrane] + 1-acylglycerophosphocholine (16:0) [endoplasmic reticulum membrane] → diglyceride (1-16:1, 2-16:1) [endoplasmic reticulum membrane] + phosphatidylcholine (1-16:0, 2-18:1) [endoplasmic reticulum membrane]
   Genes: LRO1
   Evidence: PMID 22345606

72. PE (1-18:0, 2-18:1) diacylglycerol (1-16:1, 2-16:1) acyltransferase, ER membrane, EC 2.3.1.158
   6048.08 prot_P40345 [cytoplasm] + diglyceride (1-16:1, 2-16:1) [endoplasmic reticulum membrane] + phosphatidylethanolamine (1-18:0, 2-18:1) [endoplasmic reticulum membrane] → triglyceride (1-16:1, 2-16:1, 3-18:1) [endoplasmic reticulum membrane] + 1-acylglycerophosphoethanolamine (18:0) [endoplasmic reticulum membrane]
   Genes: LRO1
   Evidence: PMID 22345606

73. PC (1-16:1, 2-18:1) diacylglycerol (1-16:1, 2-16:1) acyltransferase, ER membrane (reversible), EC 2.3.1.158
   6048.08 prot_P40345 [cytoplasm] + triglyceride (1-16:1, 2-16:1, 3-18:1) [endoplasmic reticulum membrane] + 1-acylglycerophosphocholine (16:1) [endoplasmic reticulum membrane] → diglyceride (1-16:1, 2-16:1) [endoplasmic reticulum membrane] + phosphatidylcholine (1-16:1, 2-18:1) [endoplasmic reticulum membrane]
   Genes: LRO1
   Evidence: PMID 22345606

74. PE (1-18:1, 2-18:1) diacylglycerol (1-16:1, 2-16:1) acyltransferase, ER membrane, EC 2.3.1.158
   6048.08 prot_P40345 [cytoplasm] + diglyceride (1-16:1, 2-16:1) [endoplasmic reticulum membrane] + phosphatidylethanolamine (1-18:1, 2-18:1) [endoplasmic reticulum membrane] → triglyceride (1-16:1, 2-16:1, 3-18:1) [endoplasmic reticulum membrane] + 1-acylglycerophosphoethanolamine (18:1) [endoplasmic reticulum membrane]
   Genes: LRO1
   Evidence: PMID 22345606

75. PC (1-18:0, 2-18:1) diacylglycerol (1-16:1, 2-16:1) acyltransferase, ER membrane (reversible), EC 2.3.1.158
   6048.08 prot_P40345 [cytoplasm] + triglyceride (1-16:1, 2-16:1, 3-18:1) [endoplasmic reticulum membrane] + 1-acylglycerophosphocholine (18:0) [endoplasmic reticulum membrane] → diglyceride (1-16:1, 2-16:1) [endoplasmic reticulum membrane] + phosphatidylcholine (1-18:0, 2-18:1) [endoplasmic reticulum membrane]
   Genes: LRO1
   Evidence: PMID 22345606

76. PC (1-16:0, 2-16:1) diacylglycerol (1-16:1, 2-16:1) acyltransferase, ER membrane, EC 2.3.1.158
   6048.08 prot_P40345 [cytoplasm] + diglyceride (1-16:1, 2-16:1) [endoplasmic reticulum membrane] + phosphatidylcholine (1-16:0, 2-16:1) [endoplasmic reticulum membrane] → triglyceride (1-16:1, 2-16:1, 3-16:1) [endoplasmic reticulum membrane] + 1-acylglycerophosphocholine (16:0) [endoplasmic reticulum membrane]
   Genes: LRO1
   Evidence: PMID 22345606

77. PC (1-16:0, 2-16:1) diacylglycerol (1-18:0, 2-16:1) acyltransferase, ER membrane (reversible), EC 2.3.1.158
   6048.08 prot_P40345 [cytoplasm] + triglyceride (1-18:0, 2-16:1, 3-16:1) [endoplasmic reticulum membrane] + 1-acylglycerophosphocholine (16:0) [endoplasmic reticulum membrane] → diglyceride (1-18:0, 2-16:1) [endoplasmic reticulum membrane] + phosphatidylcholine (1-16:0, 2-16:1) [endoplasmic reticulum membrane]
   Genes: LRO1
   Evidence: PMID 22345606

78. diacylglycerol acyltransferase (1-18:0, 2-16:1, 3-16:0), ER membrane, EC 2.3.1.20, 2.3.1.22, 2.3.1.26
   0.00192637 prot_P25628 [cytoplasm] + palmitoyl-CoA [endoplasmic reticulum membrane] + diglyceride (1-18:0, 2-16:1) [endoplasmic reticulum membrane] → CoA [endoplasmic reticulum membrane] + triglyceride (1-18:0, 2-16:1, 3-16:0) [endoplasmic reticulum membrane]
   Genes: ARE1
   Evidence: PMID 22345606

Subsystem: Glycerolipid metabolism